One subsystem of SRR9206489.asm1 (Gibbons-Lab/2021_microbiome_course_data), a genome-scale metabolic model of an organism or community that the file does not name: 3 reactions and 2 genes.
The model file names no subsystems; reactions are grouped by the subsystem or pathway that their identifiers have in BiGG, VMH, KEGG or MetaCyc, so a group may be only a fragment of its pathway.

- (S)-3-Methyl-2-oxopentanoate + L-Glutamate <-> 2-Oxoglutarate + L-Isoleucine in the cytosol. Branched-chain-amino-acid transaminase, encoded by k141_47_59.
- (S)-3-Methyl-2-oxopentanoate + CoA + 4 H+ + NAD+ -> CO2 + 2-methylbutanoyl-CoA + NADH in the cytosol. OIVD2E, no gene assigned.
- 3-Methyl-2-oxobutanoate + CoA + Oxidized ferredoxin -> CO2 + Reduced ferredoxin + H+ + Isobutyryl-CoA in the cytosol. VOR2bE, encoded by k141_22_49.

Genes: k141_47_59, k141_22_49

Subsystem: Stickland Reaction